One subsystem of Lreu_lpuph (Lactobacillus_reuteri_MM41A_GEM), a genome-scale metabolic model of Limosilactobacillus reuteri: 3 reactions and 5 genes.
The model file names no subsystems; reactions are grouped by the subsystem or pathway that their identifiers have in BiGG, VMH, KEGG or MetaCyc, so a group may be only a fragment of its pathway.

1. Adenylate kinase (Inorganic triphosphate), EC 2.7.4.3
   AMP + Inorganic triphosphate <=> ADP + Diphosphate  (cytosol)
   Genes: ECQ_RS0102560

2. CTP synthase  NH3, EC 6.3.4.2
   ATP + Ammonium + UTP => ADP + CTP + 2 H+ + Phosphate  (cytosol)
   Genes: ECQ_RS0110400 or ECQ_RS0104575

3. Dihydoorotic acid dehydrogenase NAD
   (S)-Dihydroorotate + NAD+ => H+ + NADH + Orotate  (cytosol)
   Genes: LLMG_RS05610_missing and ECQ_RS0103105 Closed in the default model.

Genes: ECQ_RS0102560, ECQ_RS0110400, ECQ_RS0104575, LLMG_RS05610_missing, ECQ_RS0103105

Subsystem: Nucleotide Metabolism